Heparan sulfate degradation in Homo sapiens
Subsystem of blankName (saracardoso/Metabolic_Models), a genome-scale metabolic model of Homo sapiens. It holds 30 reactions and 13 genes.

1. MAR07225, EC 3.2.1.166
   H2O + heparan sulfate proteoglycan -> [protein]-L-serine + heparan sulfate, free chain  (lysosome)
   Genes: HPSE2 or HPSE
   MetaNetX MNXR100738

2. MAR07226, EC 3.1.6.14
   H2O + heparan sulfate, free chain -> H+ + heparan sulfate, degradation product 1 + sulfate  (lysosome)
   Genes: GNS
   MetaNetX MNXR104219

3. MAR07227, EC 3.10.1.1
   H2O + heparan sulfate, degradation product 1 -> H+ + heparan sulfate, degradation product 2 + sulfate  (lysosome)
   Genes: SGSH
   MetaNetX MNXR100705

4. MAR07228, EC 2.3.1.78
   acetyl-CoA [cytosol] + heparan sulfate, degradation product 2 [lysosome] -> CoA [cytosol] + H+ [lysosome] + heparan sulfate, degradation product 3 [lysosome]
   Genes: HGSNAT
   MetaNetX MNXR100709

5. MAR07229, EC 3.2.1.50
   H2O + heparan sulfate, degradation product 3 -> heparan sulfate, degradation product 4 + N-acetylglucosamine  (lysosome)
   Genes: NAGLU
   MetaNetX MNXR100189

6. MAR07230, EC 3.2.1.76
   H2O + heparan sulfate, degradation product 4 -> heparan sulfate, degradation product 5 + L-iduronic acid  (lysosome)
   Genes: IDUA
   MetaNetX MNXR100797

7. MAR07231, EC 3.1.6.14
   H2O + heparan sulfate, degradation product 5 -> H+ + heparan sulfate, degradation product 6 + sulfate  (lysosome)
   Genes: GNS
   MetaNetX MNXR104227

8. MAR07232, EC 3.10.1.1
   H2O + heparan sulfate, degradation product 6 -> H+ + heparan sulfate, degradation product 7 + sulfate  (lysosome)
   Genes: SGSH
   MetaNetX MNXR100706

9. MAR07233, EC 2.3.1.78
   acetyl-CoA [cytosol] + heparan sulfate, degradation product 7 [lysosome] -> CoA [cytosol] + H+ [lysosome] + heparan sulfate, degradation product 8 [lysosome]
   Genes: HGSNAT
   MetaNetX MNXR100710

10. MAR07234, EC 3.2.1.50
   H2O + heparan sulfate, degradation product 8 -> heparan sulfate, degradation product 9 + N-acetylglucosamine  (lysosome)
   Genes: NAGLU
   MetaNetX MNXR100190

11. MAR07235, EC 3.2.1.31
   H2O + heparan sulfate, degradation product 9 -> glucuronate + heparan sulfate, degradation product 10  (lysosome)
   Genes: KL or GUSB
   MetaNetX MNXR100156

12. MAR07236
   H2O + heparan sulfate, degradation product 10 -> H+ + heparan sulfate, degradation product 11 + sulfate  (lysosome)
   MetaNetX MNXR104168

13. MAR07237, EC 3.1.6.14
   H2O + heparan sulfate, degradation product 11 -> H+ + heparan sulfate, degradation product 12 + sulfate  (lysosome)
   Genes: GNS
   MetaNetX MNXR104228

14. MAR07238, EC 3.10.1.1
   H2O + heparan sulfate, degradation product 12 -> H+ + heparan sulfate, degradation product 13 + sulfate  (lysosome)
   Genes: SGSH
   MetaNetX MNXR100707

15. MAR07239, EC 2.3.1.78
   acetyl-CoA [cytosol] + heparan sulfate, degradation product 13 [lysosome] -> CoA [cytosol] + H+ [lysosome] + heparan sulfate, degradation product 14 [lysosome]
   Genes: HGSNAT
   MetaNetX MNXR100711

16. MAR07240, EC 3.2.1.50
   H2O + heparan sulfate, degradation product 14 -> heparan sulfate, degradation product 15 + N-acetylglucosamine  (lysosome)
   Genes: NAGLU
   MetaNetX MNXR100191

17. MAR07241, EC 3.1.6.13
   H2O + heparan sulfate, degradation product 15 -> H+ + heparan sulfate, degradation product 16 + sulfate  (lysosome)
   Genes: IDS
   MetaNetX MNXR104159

18. MAR07242, EC 3.2.1.76
   H2O + heparan sulfate, degradation product 16 -> heparan sulfate, degradation product 17 + L-iduronic acid  (lysosome)
   Genes: IDUA
   MetaNetX MNXR100798

19. MAR07243
   H2O + heparan sulfate, degradation product 17 -> H+ + heparan sulfate, degradation product 18 + sulfate  (lysosome)
   MetaNetX MNXR104169

20. MAR07244, EC 3.10.1.1
   H2O + heparan sulfate, degradation product 18 -> H+ + heparan sulfate, degradation product 19 + sulfate  (lysosome)
   Genes: SGSH
   MetaNetX MNXR100708

21. MAR07245, EC 2.3.1.78
   acetyl-CoA [cytosol] + heparan sulfate, degradation product 19 [lysosome] -> CoA [cytosol] + H+ [lysosome] + heparan sulfate, degradation product 20 [lysosome]
   Genes: HGSNAT
   MetaNetX MNXR100712

22. MAR07246, EC 3.2.1.50
   H2O + heparan sulfate, degradation product 20 -> heparan sulfate, degradation product 21 + N-acetylglucosamine  (lysosome)
   Genes: NAGLU
   MetaNetX MNXR100192

23. MAR07247, EC 3.1.6.13
   H2O + heparan sulfate, degradation product 21 -> H+ + heparan sulfate, degradation product 22 + sulfate  (lysosome)
   Genes: IDS
   MetaNetX MNXR104160

24. MAR07248, EC 3.2.1.76
   H2O + heparan sulfate, degradation product 22 -> heparan sulfate, degradation product 23 + L-iduronic acid  (lysosome)
   Genes: IDUA
   MetaNetX MNXR100799

25. MAR07249
   H2O + heparan sulfate, degradation product 23 -> H+ + heparan sulfate, degradation product 24 + sulfate  (lysosome)
   MetaNetX MNXR104170

26. MAR07250, EC 3.2.1.50
   H2O + heparan sulfate, degradation product 24 -> heparan sulfate, degradation product 25 + N-acetylglucosamine  (lysosome)
   Genes: NAGLU
   MetaNetX MNXR100193

27. MAR07251
   3 H2O + heparan sulfate, degradation product 25 -> D-xylose + 2 galactose + glucuronate  (lysosome)
   MetaNetX MNXR101071

28. MAR07571, EC 3.2.1.31
   H2O + hyaluronate -> glucuronate + hyaluronan degradation product 1  (lysosome)
   Genes: KL or GUSB
   MetaNetX MNXR100162

29. MAR07572, EC 3.2.1.52
   H2O + hyaluronan degradation product 1 -> hyaluronan biosynthesis, precursor 1 + N-acetylglucosamine  (lysosome)
   Genes: HEXB or HEXD or HEXA
   MetaNetX MNXR101827

30. MAR07573
   2 H2O + hyaluronan biosynthesis, precursor 1 -> glucuronate + N-acetylglucosamine  (lysosome)
   Genes: GUSB
   MetaNetX MNXR100163

Genes: HPSE2, HPSE, GNS, SGSH, HGSNAT, NAGLU, IDUA, KL, GUSB, IDS, HEXB, HEXD, HEXA